EMBL GEMs Serratia rubidaea 1122: Nucleotide Salvage Pathway
Organism: Serratia rubidaea 1122
144 reactions and 95 genes.
The model file names no subsystems; reactions are grouped by the subsystem or pathway that their identifiers have in BiGG, VMH, KEGG or MetaCyc, so a group may be only a fragment of its pathway.

- 2',3'-Cyclic UMP + H2O -> 3'-UMP + H+ in the periplasm. 2',3'-cyclic-nucleotide phosphodiesterase (UMP) (periplasm) (EC 3.1.4.16), encoded by WP_061321578.1.
- 3'-UMP + H2O -> Phosphate + Uridine in the periplasm. 3'-nucleotidase (UMP) (periplasm) (EC 3.1.3.6), encoded by WP_061321578.1.
- 2',3'-Cyclic CMP + H2O -> 3'-cmp + H+ in the periplasm. 2',3'-cyclic-nucleotide phosphodiesterase (CMP) (periplasm) (EC 3.1.4.16), encoded by WP_061321578.1.
- 3'-cmp + H2O -> Cytidine + Phosphate in the periplasm. 3'-nucleotidase (CMP) (periplasm) (EC 3.1.3.6), encoded by WP_061321578.1.
- 2',3'-Cyclic AMP + H2O -> 3'-AMP + H+ in the periplasm. 2',3'-cyclic-nucleotide phosphodiesterase (AMP) (periplasm) (EC 3.1.4.16), encoded by WP_061321578.1.
- 3'-AMP + H2O -> Adenosine + Phosphate in the periplasm. 3'-nucleotidase (AMP) (periplasm) (EC 3.1.3.6), encoded by WP_061321578.1.
- 2',3'-Cyclic GMP + H2O -> 3'-GMP + H+ in the periplasm. 2',3'-cyclic-nucleotide phosphodiesterase (GMP) (periplasm) (EC 3.1.4.16), encoded by WP_061321578.1.
- 3'-GMP + H2O -> Guanosine + Phosphate in the periplasm. 3'-nucleotidase (GMP) (periplasm) (EC 3.1.3.6), encoded by WP_061321578.1.
- AMP + ATP <-> 2 ADP in the cytosol. Adenylate kinase (EC 2.7.4.3), encoded by WP_061324796.1.
- AMP + GTP <-> ADP + GDP in the cytosol. Adentylate kinase (GTP) (EC 2.7.4.4), encoded by WP_061324796.1.
- ATP -> CAMP + Diphosphate in the cytosol. Adenylate cyclase (EC 4.6.1.1), encoded by WP_061321717.1.
- CAMP + H2O -> AMP + H+ in the cytosol. 3',5'-cyclic-nucleotide phosphodiesterase (EC 3.1.4.53), encoded by cpdA [WP_054306282_1] or WP_061322727.1 or WP_061324737.1.
- ADPribose + H2O -> AMP + 2 H+ + Alpha-D-Ribose 5-phosphate in the cytosol. ADPribose diphosphatase (EC 3.6.1.13), encoded by nudE [WP_015962205_1] or nudF [WP_054306280_1] or WP_061321956.1.
- AMP + H2O -> Adenine + Alpha-D-Ribose 5-phosphate in the cytosol. AMP nucleosidase (EC 3.2.2.4), encoded by WP_061322759.1.
- Adenine + H+ + H2O -> Hypoxanthine + Ammonium in the cytosol. Adenine deaminase (EC 3.5.4.2), encoded by WP_061324806.1.
- H2O + Hypoxanthine + Nicotinamide adenine dinucleotide -> H+ + Nicotinamide adenine dinucleotide - reduced + Xanthine in the cytosol. Hypoxanthine dehydrogenase (EC 1.17.1.4), encoded by I6G83_RS15700 [WP_054306325_1] or WP_061322357.1 or WP_061325020.1 or (WP_061323706.1 and WP_061323708.1).
- Phosphate + Xanthosine <-> Alpha-D-Ribose 1-phosphate + Xanthine in the cytosol. Purine-nucleoside phosphorylase (Xanthosine) (EC 2.4.2.1), encoded by WP_015670821.1.
- Adenosine + Phosphate <-> Adenine + Alpha-D-Ribose 1-phosphate in the cytosol. Purine-nucleoside phosphorylase (Adenosine) (EC 2.4.2.1), encoded by WP_015670821.1.
- Adenine + 5-Phospho-alpha-D-ribose 1-diphosphate -> AMP + Diphosphate in the cytosol. Adenine phosphoribosyltransferase (EC 2.4.2.8), encoded by apt [WP_015671235_1].
- Deoxyadenosine + Phosphate <-> 2-Deoxy-D-ribose 1-phosphate + Adenine in the cytosol. Purine-nucleoside phosphorylase (Deoxyadenosine) (EC 2.4.2.1), encoded by WP_015670821.1.
- Deoxyuridine + Phosphate <-> 2-Deoxy-D-ribose 1-phosphate + Uracil in the cytosol. Deoxyuridine phosphorylase (EC 2.4.2.4), encoded by WP_015670821.1 or WP_061325684.1.
- Deoxyguanosine + Phosphate <-> 2-Deoxy-D-ribose 1-phosphate + Guanine in the cytosol. Purine-nucleoside phosphorylase (Deoxyguanosine) (EC 2.4.2.4), encoded by WP_015670821.1.
- Deoxyinosine + Phosphate <-> 2-Deoxy-D-ribose 1-phosphate + Hypoxanthine in the cytosol. Purine-nucleoside phosphorylase (Deoxyinosine) (EC 2.4.2.4), encoded by WP_015670821.1.
- Phosphate + Thymidine <-> 2-Deoxy-D-ribose 1-phosphate + Thymine in the cytosol. Thymidine phosphorylase (EC 2.4.2.4), encoded by WP_061325684.1.
- Hypoxanthine + 5-Phospho-alpha-D-ribose 1-diphosphate -> IMP + Diphosphate in the cytosol. Hypoxanthine phosphoribosyltransferase (Hypoxanthine) (EC 2.4.2.8), encoded by gpt [WP_015671097_1] or hpt [WP_015673748_1].
- H2O + IMP -> Inosine + Phosphate in the cytosol. 5'-nucleotidase (IMP) (EC 3.1.3.5), encoded by WP_015670985.1 or WP_061324790.1.
- H2O + Inosine -> Hypoxanthine + D-Ribose in the cytosol. Inosine hydrolase (EC 3.2.2.8), encoded by WP_061321979.1.
- Inosine + Phosphate <-> Hypoxanthine + Alpha-D-Ribose 1-phosphate in the cytosol. Purine-nucleoside phosphorylase (Inosine) (EC 2.4.2.15), encoded by WP_015670821.1.
- Guanosine + Phosphate <-> Guanine + Alpha-D-Ribose 1-phosphate in the cytosol. Purine-nucleoside phosphorylase (Guanosine) (EC 2.4.2.15), encoded by WP_015670821.1.
- Guanine + H+ + H2O -> Ammonium + Xanthine in the cytosol. Guanine deaminase (EC 3.5.4.3), encoded by I6G83_RS22660 [WP_054307165_1] or WP_061323703.1.
- H2O + Nicotinamide adenine dinucleotide + Xanthine -> H+ + Nicotinamide adenine dinucleotide - reduced + Urate in the cytosol. Xanthine dehydrogenase (EC 1.17.1.4), encoded by I6G83_RS15700 [WP_054306325_1] or WP_061322357.1 or WP_061325020.1 or (WP_061323706.1 and WP_061323708.1).
- 5-Phospho-alpha-D-ribose 1-diphosphate + Xanthine -> Diphosphate + Xanthosine 5'-phosphate in the cytosol. Xanthine phosphoribosyltransferase (EC 2.4.2.8), encoded by gpt [WP_015671097_1].
- H2O + Xanthosine 5'-phosphate -> Phosphate + Xanthosine in the cytosol. 5'-nucleotidase (XMP) (EC 3.1.3.5), encoded by WP_015670985.1 or WP_061321894.1 or WP_061324790.1.
- H2O + Xanthosine -> D-Ribose + Xanthine in the cytosol. Xanthosine hydrolase (EC 3.2.2.1), encoded by WP_061321979.1.
- Guanine + 5-Phospho-alpha-D-ribose 1-diphosphate -> GMP + Diphosphate in the cytosol. Guanine phosphoribosyltransferase (EC 2.4.2.8), encoded by gpt [WP_015671097_1] or hpt [WP_015673748_1].
- ATP + GMP <-> ADP + GDP in the cytosol. Guanylate kinase (GMP:ATP) (EC 2.7.4.8), encoded by gmk [WP_015962386_1].
- GMP + H2O -> Guanosine + Phosphate in the cytosol. 5'-nucleotidase (GMP) (EC 3.1.3.5), encoded by WP_015670985.1 or WP_061321894.1 or WP_061324790.1.
- ATP + Guanosine -> ADP + GMP + H+ in the cytosol. Guanosine kinase (EC 2.7.1.73), encoded by WP_015671244.1.
- Phosphate + Uridine <-> Alpha-D-Ribose 1-phosphate + Uracil in the cytosol. Pyrimidine-nucleoside phosphorylase (uracil) (EC 2.4.2.3), encoded by udp [WP_015344193_1].
- H+ + Nicotinamide adenine dinucleotide - reduced + O2 + Uracil -> Nicotinamide adenine dinucleotide + Ureidoacrylate peracid in the cytosol. Pyrimidine oxygenase, encoded by I6G83_RS13540 [WP_054307379_1] and WP_061323740.1.
- H2O + Ureidoacrylate peracid -> Carbamate + H+ + Peroxyaminoacrylate in the cytosol. Peroxyureidoacrylate hydrolase (EC 3.5.1.110), encoded by WP_061323523.1.
- Carbamate + 2 H+ -> CO2 + Ammonium in the cytosol. Carbamate deaminase (EC 4.2.1.104), spontaneous (no gene).
- Nicotinamide adenine dinucleotide - reduced + Peroxyaminoacrylate -> 3-Aminoacrylate + H2O + Nicotinamide adenine dinucleotide in the cytosol. Peroxyaminoacrylate reductase, encoded by ridA [WP_015670673_1].
- 3-Aminoacrylate + H+ + H2O -> Malonate semialdehyde + Ammonium in the cytosol. 3-aminoacrylate hydrolase (EC 3.5.1.-), encoded by I6G83_RS20325 [WP_054305880_1] or WP_061324662.1.
- H+ + Malonate semialdehyde + Nicotinamide adenine dinucleotide phosphate - reduced -> 3-Hydroxypropanoate + Nicotinamide adenine dinucleotide phosphate in the cytosol. Malonic semialdehyde reductase (EC 1.1.1.298), encoded by ydfG [WP_054305620_1].
- 5-Phospho-alpha-D-ribose 1-diphosphate + Uracil -> Diphosphate + UMP in the cytosol. Uracil phosphoribosyltransferase (EC 2.4.2.9), encoded by upp [WP_015673345_1].
- H2O + UMP -> Phosphate + Uridine in the cytosol. 5'-nucleotidase (UMP) (EC 3.1.3.5), encoded by WP_015670985.1 or WP_061321716.1 or WP_061321894.1 or WP_061324790.1.
- GTP + Uridine -> GDP + H+ + UMP in the cytosol. Uridine kinase (GTP:Uridine) (EC 2.7.1.48), encoded by udk [WP_015671637_1].
- ATP + UMP <-> ADP + UDP in the cytosol. UMP kinase (EC 2.7.4.4), encoded by pyrH [WP_004959220_1] or WP_061324466.1.
- ATP + Inosine -> ADP + H+ + IMP in the cytosol. Insosine kinase (EC 2.7.1.73), encoded by WP_015671244.1.
- 2 ATP + H+ -> P1,P4-Bis(5'-adenosyl) tetraphosphate + Diphosphate in the cytosol. Ap4A synthetase (EC 2.7.7), encoded by lysS [WP_054306175_1].
- P1,P4-Bis(5'-adenosyl) tetraphosphate + H2O -> 2 ADP + 2 H+ in the cytosol. Ap4A hydrolase (EC 3.6.1.41), encoded by WP_061325001.1.
- ATP + H+ + H2O -> ITP + Ammonium in the cytosol. ATP amine hydrolysis (spontaneous) (EC 3.5.4.18), spontaneous (no gene).
- AMP + ITP <-> ADP + IDP in the cytosol. Adentylate kinase (ITP), encoded by WP_061324796.1.
- H2O + ITP -> H+ + IDP + Phosphate in the cytosol. Nucleoside-triphosphatase (ITP) (EC 3.6.1.5), encoded by WP_061321598.1 or WP_061325087.1.
- H2O + ITP -> H+ + IMP + Diphosphate in the cytosol. Nucleoside triphosphate pyrophosphorylase (itp) (EC 3.6.1.8), encoded by I6G83_RS02855 [WP_015673799_1].
- Cytosine + H+ + H2O -> Ammonium + Uracil in the cytosol. Cytosine deaminase (EC 3.5.4.1), encoded by tadA [WP_054306843_1] or WP_061321934.1.
- ATP + CMP <-> ADP + CDP in the cytosol. Cytidylate kinase (CMP) (EC 2.7.4.25), encoded by WP_061324466.1.
- ATP + CDP <-> ADP + CTP in the cytosol. Nucleoside-diphosphate kinase (ATP:CDP) (EC 2.7.4.6), encoded by ndk [WP_015673416_1] or WP_061324796.1.
- CTP + H2O -> CDP + H+ + Phosphate in the cytosol. Nucleoside-triphosphatase (CTP) (EC 3.6.1.5), encoded by WP_061321598.1.
- CDP + Reduced thioredoxin -> DCDP + H2O + Oxidized thioredoxin in the cytosol. Ribonucleoside-diphosphate reductase (CDP) (EC 1.17.4.1), encoded by trxA [WP_015344120_1] or WP_061322497.1 or (nrdB [WP_015673128_1] and WP_061322687.1) or (trxA [WP_015344120_1] and nrdB [WP_015673128_1] and WP_061322687.1) or (nrdB [WP_015673128_1] and WP_061322497.1 and WP_061322687.1).
- ATP + DCMP <-> ADP + DCDP in the cytosol. Cytidylate kinase (dCMP) (EC 2.7.4.25), encoded by WP_061324466.1.
- ATP + DCDP <-> ADP + DCTP in the cytosol. Nucleoside-diphosphate kinase (ATP:dCDP) (EC 2.7.4.6), encoded by ndk [WP_015673416_1] or WP_061324796.1.
- DCTP + H+ + H2O -> DUTP + Ammonium in the cytosol. DCTP deaminase (EC 3.5.4.13), encoded by dcd [WP_015671638_1].
- DUTP + H2O -> DUMP + H+ + Diphosphate in the cytosol. DUTP diphosphatase (EC 3.6.1.23), encoded by dut [WP_015962366_1].
- DUMP + H2O -> Deoxyuridine + Phosphate in the cytosol. 5'-nucleotidase (dUMP) (EC 3.1.3.89), encoded by WP_015670985.1 or yfbR [WP_015673162_1] or WP_061321716.1 or WP_061321894.1 or WP_061324790.1.
- ATP + Deoxyuridine -> ADP + DUMP + H+ in the cytosol. Deoxyuridine kinase (ATP:Deoxyuridine) (EC 2.7.1.21), encoded by I6G83_RS19650 [WP_054306599_1].
- DUMP + 5,10-Methylenetetrahydrofolate -> 7,8-Dihydrofolate + DTMP in the cytosol. Thymidylate synthase (EC 2.1.1.45), encoded by thyA [WP_015673594_1] or WP_061322716.1.
- ATP + DTMP <-> ADP + DTDP in the cytosol. DTMP kinase (EC 2.7.4.9), encoded by WP_061324302.1.
- ATP + DTDP <-> ADP + DTTP in the cytosol. Nucleoside-diphosphate kinase (ATP:dTDP) (EC 2.7.4.6), encoded by ndk [WP_015673416_1] or WP_061324796.1.
- DTTP + H2O -> DTMP + H+ + Diphosphate in the cytosol. Nucleoside triphosphate pyrophosphorylase (dttp) (EC 3.6.1.19), encoded by WP_061324957.1.
- DTMP + H2O -> Phosphate + Thymidine in the cytosol. 5'-nucleotidase (dTMP) (EC 3.1.3.89), encoded by WP_015670985.1 or yfbR [WP_015673162_1] or WP_061321716.1 or WP_061321894.1 or WP_061324790.1.
- ATP + Thymidine -> ADP + DTMP + H+ in the cytosol. Thymidine kinase (ATP:thymidine) (EC 2.7.1.21), encoded by I6G83_RS19650 [WP_054306599_1].
- ATP + DUMP <-> ADP + DUDP in the cytosol. Uridylate kinase (dUMP) (EC 2.7.4.9), encoded by pyrH [WP_004959220_1].
- ATP + DUDP <-> ADP + DUTP in the cytosol. Nucleoside-diphosphate kinase (ATP:dUDP) (EC 2.7.4.6), encoded by ndk [WP_015673416_1] or WP_061324796.1.
- DCTP + H2O -> DCMP + H+ + Diphosphate in the cytosol. Nucleoside triphosphate pyrophosphorylase (dctp) (EC 3.6.1.65), encoded by WP_061323579.1 or WP_061324957.1.
- DCMP + H2O -> Deoxycytidine + Phosphate in the cytosol. 5'-nucleotidase (dCMP) (EC 3.1.3.89), encoded by WP_015670985.1 or yfbR [WP_015673162_1] or WP_061321894.1 or WP_061324790.1.
- Deoxycytidine + H+ + H2O -> Deoxyuridine + Ammonium in the cytosol. Deoxycytidine deaminase (EC 3.5.4.5), encoded by WP_061324544.1.
- CDP + Glutaredoxin (reduced) -> DCDP + Glutaredoxin (oxidized) + H2O in the cytosol. Ribonucleoside-diphosphate reductase (CDP) (glutaredoxin), encoded by (I6G83_RS14845 [WP_004965081_1] and WP_061322503.1 and WP_061322504.1) or (grxC [WP_015962341_1] and WP_061322503.1 and WP_061322504.1) or (WP_061322503.1 and WP_061322504.1 and I6G83_RS17560 [WP_099050080_1]).
- CTP + H2O -> CMP + H+ + Diphosphate in the cytosol. Nucleoside triphosphate pyrophosphorylase (ctp) (EC 3.6.1.8), encoded by WP_061323579.1 or WP_061324957.1.
- CTP + Reduced thioredoxin -> DCTP + H2O + Oxidized thioredoxin in the cytosol. Ribonucleoside triphosphate reductase  CTP (EC 1.17.4.2), encoded by WP_061321515.1.
- CTP + Flavodoxin (reduced) - obsolete -> DCTP + H2O + Flavodoxin (oxidized) - obsolete in the cytosol. Ribonucleoside-triphosphate reductase (CTP) (flavodoxin), encoded by (fldA [WP_015671327_1] and WP_061321515.1) or (fldB [WP_041411867_1] and WP_061321515.1) or (fldA [WP_015671327_1] and WP_061321515.1 and WP_061321516.1 and WP_061321862.1).
- CTP + 2 Flavodoxin reduced + 2 H+ -> DCTP + 2 Flavodoxin semi oxidized + H2O in the cytosol. Ribonucleoside-triphosphate reductase (CTP) (flavodoxin), encoded by (fldA [WP_015671327_1] and WP_061321515.1) or (fldA [WP_015671327_1] and WP_061321515.1 and WP_061321516.1 and WP_061321862.1).
- 2 GTP -> 2 Diphosphate + Cyclic diguanosine monophosphate in the cytosol. Diguanylate cyclase, encoded by ompR [WP_004709363_1] or ftsQ [WP_015670920_1] or glnG [WP_015962401_1] or WP_061322582.1 or WP_061322727.1 or WP_061322816.1 or WP_061323135.1 or WP_061324453.1 or WP_061324778.1 or WP_061324980.1 or WP_061325093.1 or WP_061325120.1 or WP_071889317.1.
- GTP + 2 H2O -> GMP + 2 H+ + 2 Phosphate in the cytosol. GTP diphosphohydrolase (EC 3.6.1.5), encoded by I6G83_RS07630 [WP_015344085_1].
- GTP + H+ + H2O -> Ammonium + XTP in the cytosol. GTP amine hydrolysis (spontaneous), spontaneous (no gene).
- H2O + XTP -> H+ + Diphosphate + Xanthosine 5'-phosphate in the cytosol. Nucleoside triphosphate pyrophosphorylase (xtp) (EC 3.6.1.66), encoded by I6G83_RS02855 [WP_015673799_1].
- H2O + 5-Phosphoguanylyl(3->5)guanosine -> 2 GMP + H+ in the cytosol. Linear diguanylate phosphodiesterase, no gene assigned.
- ATP + GDP <-> ADP + GTP in the cytosol. Nucleoside-diphosphate kinase (ATP:GDP) (EC 2.7.4.6), encoded by ndk [WP_015673416_1] or WP_061324796.1.
- ATP + UDP <-> ADP + UTP in the cytosol. Nucleoside-diphosphate kinase (ATP:UDP) (EC 2.7.4.6), encoded by ndk [WP_015673416_1] or WP_061324796.1.
- H2O + UTP -> H+ + Diphosphate + UMP in the cytosol. Nucleoside triphosphate pyrophosphorylase (utp) (EC 3.6.1.8), encoded by WP_061324957.1.
- Reduced thioredoxin + UTP -> DUTP + H2O + Oxidized thioredoxin in the cytosol. Ribonucleoside triphosphate reductase  UTP (EC 1.17.4.2), encoded by WP_061321515.1.
- UTP + Flavodoxin (reduced) - obsolete -> DUTP + H2O + Flavodoxin (oxidized) - obsolete in the cytosol. Ribonucleoside-triphosphate reductase (UTP) (flavodoxin), encoded by (fldA [WP_015671327_1] and WP_061321515.1) or (fldB [WP_041411867_1] and WP_061321515.1) or (fldA [WP_015671327_1] and WP_061321515.1 and WP_061321516.1 and WP_061321862.1).
- 2 Flavodoxin reduced + 2 H+ + UTP -> DUTP + 2 Flavodoxin semi oxidized + H2O in the cytosol. Ribonucleoside-triphosphate reductase (UTP) (flavodoxin), encoded by (fldA [WP_015671327_1] and WP_061321515.1) or (fldA [WP_015671327_1] and WP_061321515.1 and WP_061321516.1 and WP_061321862.1).
- ATP + H+ + Nicotinate D-ribonucleotide <-> Deamino-NAD+ + Diphosphate in the cytosol. Nicotinate-nucleotide adenylyltransferase (EC 2.7.7.18), encoded by WP_061324766.1.
- H2O + Xanthosine 5'-phosphate -> Phosphate + Xanthosine in the periplasm. 5'-nucleotidase (XMP) (EC 3.1.3.5), encoded by WP_061324790.1.
- H2O + IMP -> Inosine + Phosphate in the periplasm. 5'-nucleotidase (IMP) (EC 3.1.3.5), encoded by WP_061324790.1.
- DIMP + H2O -> Deoxyinosine + Phosphate in the periplasm. 5'-nucleotidase (dIMP) (periplasm), encoded by WP_061324790.1.
- DUMP + H2O -> Deoxyuridine + Phosphate in the periplasm. 5'-nucleotidase (dUMP) (EC 3.1.3.89), encoded by WP_061324790.1.
- H2O + UMP -> Phosphate + Uridine in the periplasm. 5'-nucleotidase (UMP) (EC 3.1.3.5), encoded by WP_061324790.1.
- DCMP + H2O -> Deoxycytidine + Phosphate in the periplasm. 5'-nucleotidase (dCMP) (EC 3.1.3.89), encoded by WP_061324790.1.
- CMP + H2O -> Cytidine + Phosphate in the cytosol. 5'-nucleotidase (CMP) (EC 3.1.3.91), encoded by WP_015670985.1 or WP_061321894.1 or WP_061324790.1.
- Cytidine + H+ + H2O -> Ammonium + Uridine in the cytosol. Cytidine deaminase (EC 3.5.4.5), encoded by WP_061324544.1.
- Cytidine + GTP -> CMP + GDP + H+ in the cytosol. Cytidine kinase (GTP) (EC 2.7.1.48), encoded by udk [WP_015671637_1].
- CMP + H2O -> Cytidine + Phosphate in the periplasm. 5'-nucleotidase (CMP) (EC 3.1.3.91), encoded by WP_061324790.1.
- DTMP + H2O -> Phosphate + Thymidine in the periplasm. 5'-nucleotidase (dTMP) (EC 3.1.3.89), encoded by WP_061324790.1.
- DAMP + H2O -> Deoxyadenosine + Phosphate in the periplasm. 5'-nucleotidase (dAMP) (EC 3.1.3.89), encoded by WP_061324790.1.
- AMP + H2O -> Adenosine + Phosphate in the cytosol. 5'-nucleotidase (AMP) (EC 3.1.3.5), encoded by WP_015670985.1 or WP_061321894.1 or WP_061324790.1.
- Adenosine + H+ + H2O -> Inosine + Ammonium in the cytosol. Adenosine deaminase (EC 3.5.4.4), encoded by WP_061323662.1.
- Adenosine + ATP -> ADP + AMP + H+ in the cytosol. Adenosine kinase (EC 2.7.1.74), encoded by WP_061324796.1.
- AMP + H2O -> Adenosine + Phosphate in the periplasm. 5'-nucleotidase (AMP) (EC 3.1.3.5), encoded by WP_061324790.1.
- DGMP + H2O -> Deoxyguanosine + Phosphate in the periplasm. 5'-nucleotidase (dGMP) (EC 3.1.3.89), encoded by WP_061324790.1.
- GMP + H2O -> Guanosine + Phosphate in the periplasm. 5'-nucleotidase (GMP) (EC 3.1.3.5), encoded by WP_061324790.1.
- GTP + H2O -> GDP + H+ + Phosphate in the cytosol. Nucleoside-triphosphatase (GTP) (EC 3.6.5.6), encoded by WP_061321598.1.
- GTP + H2O -> GDP + H+ + Phosphate in the periplasm. Nucleoside-triphosphatase (GTP) (periplasm) (EC 3.6.5.6), encoded by WP_061322399.1.
- GTP + H2O -> GMP + H+ + Diphosphate in the cytosol. Nucleoside triphosphate pyrophosphorylase (gtp) (EC 3.6.1.8), encoded by I6G83_RS13730 [WP_054307354_1] or WP_061324957.1 or WP_061324977.1.
- ATP + H2O -> AMP + H+ + Diphosphate in the cytosol. Nucleoside triphosphate pyrophosphorylase (atp) (EC 3.6.1.8), encoded by WP_061324957.1.
- GTP + H2O -> Guanosine + Inorganic triphosphate in the cytosol. Nucleoside triphosphate tripolyhydrolase, encoded by WP_061324966.1.
- H+ + Phosphoenolpyruvate + UDP -> Pyruvate + UTP in the cytosol. Pyruvate kinase(2) (EC 2.7.1.40), no gene assigned.
- ADP + Reduced thioredoxin -> DADP + H2O + Oxidized thioredoxin in the cytosol. Ribonucleoside-diphosphate reductase (ADP) (EC 1.17.4.1), encoded by trxA [WP_015344120_1] or WP_061322497.1 or (nrdB [WP_015673128_1] and WP_061322687.1) or (trxA [WP_015344120_1] and nrdB [WP_015673128_1] and WP_061322687.1) or (nrdB [WP_015673128_1] and WP_061322497.1 and WP_061322687.1).
- ATP + DAMP <-> ADP + DADP in the cytosol. Deoxyadenylate kinase (EC 2.7.4.3), encoded by WP_061322153.1 or WP_061324796.1.
- ATP + DADP <-> ADP + DATP in the cytosol. Nucleoside-diphosphate kinase (ATP:dADP) (EC 2.7.4.6), encoded by ndk [WP_015673416_1] or WP_061324796.1.
- DATP + H+ + H2O -> DITP + Ammonium in the cytosol. DATP amine hydrolysis (spontaneous), spontaneous (no gene).
- DITP + H2O -> DIMP + H+ + Diphosphate in the cytosol. Nucleoside triphosphate pyrophosphorylase (ditp) (EC 3.6.1.66), encoded by I6G83_RS02855 [WP_015673799_1].
- DIMP + H2O -> Deoxyinosine + Phosphate in the cytosol. 5'-nucleotidase (dIMP), encoded by WP_015670985.1 or yfbR [WP_015673162_1].
- DATP + H2O -> DAMP + H+ + Diphosphate in the cytosol. Nucleoside triphosphate pyrophosphorylase (datp) (EC 3.6.1.19), encoded by WP_061323525.1 or WP_061324957.1.
- DAMP + H2O -> Deoxyadenosine + Phosphate in the cytosol. 5'-nucleotidase (dAMP) (EC 3.1.3.89), encoded by WP_015670985.1 or yfbR [WP_015673162_1] or WP_061321894.1 or WP_061324790.1.
- Deoxyadenosine + H+ + H2O -> Deoxyinosine + Ammonium in the cytosol. Deoxyadenosine deaminase (EC 3.5.4.4), encoded by WP_061323662.1.
- ADP + Glutaredoxin (reduced) -> DADP + Glutaredoxin (oxidized) + H2O in the cytosol. Ribonucleoside-diphosphate reductase (ADP) (glutaredoxin), encoded by (I6G83_RS14845 [WP_004965081_1] and WP_061322503.1 and WP_061322504.1) or (grxC [WP_015962341_1] and WP_061322503.1 and WP_061322504.1) or (WP_061322503.1 and WP_061322504.1 and I6G83_RS17560 [WP_099050080_1]).
- GDP + Reduced thioredoxin -> DGDP + H2O + Oxidized thioredoxin in the cytosol. Ribonucleoside-diphosphate reductase (GDP) (EC 1.17.4.1), encoded by trxA [WP_015344120_1] or WP_061322497.1 or (nrdB [WP_015673128_1] and WP_061322687.1) or (trxA [WP_015344120_1] and nrdB [WP_015673128_1] and WP_061322687.1) or (nrdB [WP_015673128_1] and WP_061322497.1 and WP_061322687.1).
- ATP + DGMP <-> ADP + DGDP in the cytosol. Deoxyguanylate kinase (dGMP:ATP) (EC 2.7.4.8), encoded by gmk [WP_015962386_1].
- ATP + DGDP <-> ADP + DGTP in the cytosol. Nucleoside-diphosphate kinase (ATP:dGDP) (EC 2.7.4.6), encoded by ndk [WP_015673416_1] or WP_061324796.1.
- DGTP + H2O -> DGMP + H+ + Diphosphate in the cytosol. Nucleoside triphosphate pyrophosphorylase (dgtp) (EC 3.6.1.19), encoded by I6G83_RS13730 [WP_054307354_1] or WP_061324957.1 or WP_061324977.1.
- DGMP + H2O -> Deoxyguanosine + Phosphate in the cytosol. 5'-nucleotidase (dGMP) (EC 3.1.3.89), encoded by WP_015670985.1 or yfbR [WP_015673162_1] or WP_061321894.1 or WP_061324790.1.
- DGTP + H2O -> Deoxyguanosine + Inorganic triphosphate in the cytosol. Nucleoside triphosphate tripolyhydrolase (EC 3.1.5.1), encoded by WP_061324966.1.
- GDP + Glutaredoxin (reduced) -> DGDP + Glutaredoxin (oxidized) + H2O in the cytosol. Ribonucleoside-diphosphate reductase (GDP) (glutaredoxin), encoded by (I6G83_RS14845 [WP_004965081_1] and WP_061322503.1 and WP_061322504.1) or (grxC [WP_015962341_1] and WP_061322503.1 and WP_061322504.1) or (WP_061322503.1 and WP_061322504.1 and I6G83_RS17560 [WP_099050080_1]).
- Reduced thioredoxin + UDP -> DUDP + H2O + Oxidized thioredoxin in the cytosol. Ribonucleoside-diphosphate reductase (UDP) (EC 1.17.4.1), encoded by trxA [WP_015344120_1] or WP_061322497.1 or (nrdB [WP_015673128_1] and WP_061322687.1) or (trxA [WP_015344120_1] and nrdB [WP_015673128_1] and WP_061322687.1) or (nrdB [WP_015673128_1] and WP_061322497.1 and WP_061322687.1).
- Glutaredoxin (reduced) + UDP -> DUDP + Glutaredoxin (oxidized) + H2O in the cytosol. Ribonucleoside-diphosphate reductase (UDP) (glutaredoxin), encoded by (I6G83_RS14845 [WP_004965081_1] and WP_061322503.1 and WP_061322504.1) or (grxC [WP_015962341_1] and WP_061322503.1 and WP_061322504.1) or (WP_061322503.1 and WP_061322504.1 and I6G83_RS17560 [WP_099050080_1]).
- ATP + Reduced thioredoxin -> DATP + H2O + Oxidized thioredoxin in the cytosol. Ribonucleoside triphosphate reductase  ATP (EC 1.17.4.2), encoded by WP_061321515.1.
- ATP + Flavodoxin (reduced) - obsolete -> DATP + H2O + Flavodoxin (oxidized) - obsolete in the cytosol. Ribonucleoside-triphosphate reductase (ATP) (flavodoxin), encoded by (fldA [WP_015671327_1] and WP_061321515.1) or (fldB [WP_041411867_1] and WP_061321515.1) or (fldA [WP_015671327_1] and WP_061321515.1 and WP_061321516.1 and WP_061321862.1).
- ATP + 2 Flavodoxin reduced + 2 H+ -> DATP + 2 Flavodoxin semi oxidized + H2O in the cytosol. Ribonucleoside-triphosphate reductase (ATP) (flavodoxin), encoded by (fldA [WP_015671327_1] and WP_061321515.1) or (fldA [WP_015671327_1] and WP_061321515.1 and WP_061321516.1 and WP_061321862.1).
- GTP + Reduced thioredoxin -> DGTP + H2O + Oxidized thioredoxin in the cytosol. Ribonucleoside triphosphate reductase  GTP (EC 1.17.4.2), encoded by WP_061321515.1.
- GTP + Flavodoxin (reduced) - obsolete -> DGTP + H2O + Flavodoxin (oxidized) - obsolete in the cytosol. Ribonucleoside-triphosphate reductase (GTP) (flavodoxin), encoded by (fldA [WP_015671327_1] and WP_061321515.1) or (fldB [WP_041411867_1] and WP_061321515.1) or (fldA [WP_015671327_1] and WP_061321515.1 and WP_061321516.1 and WP_061321862.1).
- 2 Flavodoxin reduced + GTP + 2 H+ -> DGTP + 2 Flavodoxin semi oxidized + H2O in the cytosol. Ribonucleoside-triphosphate reductase (GTP) (flavodoxin), encoded by (fldA [WP_015671327_1] and WP_061321515.1) or (fldA [WP_015671327_1] and WP_061321515.1 and WP_061321516.1 and WP_061321862.1).